Fatty Acid Degradation in Escherichia coli str. K-12 substr. W3110
Subsystem of Escherichia coli W3110 (ModelSEED/ProjectNotebooks), a genome-scale metabolic model of Escherichia coli str. K-12 substr. W3110. It holds 4 reactions and 6 genes.
The model file names no subsystems; reactions are grouped by the subsystem or pathway that their identifiers have in BiGG, VMH, KEGG or MetaCyc, so a group may be only a fragment of its pathway.

1. Acetyl-CoA:acetyl-CoA C-acetyltransferase (rxn00178), EC 2.3.1.9
   2 Acetyl-CoA <=> Acetoacetyl-CoA + CoA  (cytosol)
   Genes: peg_2159 or peg_2278 or peg_3293 or peg_2743

2. (S)-3-Hydroxybutanoyl-CoA:NAD+ oxidoreductase (rxn01451), EC 1.1.1.211, 1.1.1.35
   NAD + (S)-3-Hydroxybutyryl-CoA <=> NADH + H+ + Acetoacetyl-CoA  (cytosol)
   Genes: peg_2277 or peg_3292

3. (S)-3-Hydroxybutanoyl-CoA 3-epimerase (rxn02345), EC 5.1.2.3
   (S)-3-Hydroxybutyryl-CoA <=> (R)-3-Hydroxybutanoyl-CoA  (cytosol)
   Genes: peg_2277 or peg_3292

4. (S)-3-Hydroxybutanoyl-CoA hydro-lyase (rxn02167), EC 4.2.1.-, 4.2.1.17, 4.2.1.55
   (S)-3-Hydroxybutyryl-CoA <=> H2O + Crotonyl-CoA  (cytosol)
   Genes: peg_2277 or peg_3292